Fatty acid metabolism - Lagopus muta (rock ptarmigan) (part 1 of 2)
KEGG pathway lmut01212
Organism: Lagopus muta (rock ptarmigan) (Eukaryotes > Animals > Birds > Galliformes)
The steps and any description are KEGG's general ones. This genome's genes are matched to them by orthology.
Class: Pathway map

[Fatty acid biosynthesis, elongation (module M00083, complete in this genome)]
(1) Acetyl-[acyl-carrier protein] + Malonyl-[acyl-carrier protein] => Acetoacetyl-[acp]. Acetyl-[acyl-carrier protein] + Malonyl-[acyl-carrier protein] <=> Acetoacetyl-[acp] + CO2 + Acyl-carrier protein (R04355, EC 2.3.1.179, 2.3.1.85). Catalysed by fatty acid synthase, animal type: FASN (125702067); 3-oxoacyl-[acyl-carrier-protein] synthase II: OXSM (125696110).
(2) Acetoacetyl-[acp] => (3R)-3-Hydroxybutanoyl-[acyl-carrier protein]. (3R)-3-Hydroxybutanoyl-[acyl-carrier protein] + NADP+ <=> Acetoacetyl-[acp] + NADPH + H+ (R04533, EC 2.3.1.85, 1.1.1.-). Catalysed by fatty acid synthase, animal type: FASN; carbonyl reductase 4 / 3-oxoacyl-[acyl-carrier protein] reductase beta subunit: CBR4 (125691687).
(3) (3R)-3-Hydroxybutanoyl-[acyl-carrier protein] => But-2-enoyl-[acyl-carrier protein]. (3R)-3-Hydroxybutanoyl-[acyl-carrier protein] <=> But-2-enoyl-[acyl-carrier protein] + H2O (R04428, EC 2.3.1.85, 4.2.1.-). Catalysed by fatty acid synthase, animal type: FASN; 3-hydroxyacyl-thioester dehydratase, animal type: 125698957.
(4) But-2-enoyl-[acyl-carrier protein] => Butyryl-[acp]. Butyryl-[acp] + NADP+ <=> But-2-enoyl-[acyl-carrier protein] + NADPH + H+ (R04430, EC 2.3.1.85, 1.3.1.-). Catalysed by fatty acid synthase, animal type: FASN; mitochondrial enoyl-[acyl-carrier protein] reductase / trans-2-enoyl-CoA reductase: MECR (125703779).
(5) Butyryl-[acp] + Malonyl-[acyl-carrier protein] => 3-Oxohexanoyl-[acp]. Butyryl-[acp] + Malonyl-[acyl-carrier protein] <=> 3-Oxohexanoyl-[acp] + CO2 + Acyl-carrier protein (R04952, EC 2.3.1.179, 2.3.1.85). Catalysed by fatty acid synthase, animal type: FASN; 3-oxoacyl-[acyl-carrier-protein] synthase II: OXSM.
(6) 3-Oxohexanoyl-[acp] => (3R)-3-Hydroxyhexanoyl-[acyl-carrier protein]. (3R)-3-Hydroxyhexanoyl-[acyl-carrier protein] + NADP+ <=> 3-Oxohexanoyl-[acp] + NADPH + H+ (R04953, EC 2.3.1.85, 1.1.1.-). Catalysed by fatty acid synthase, animal type: FASN; carbonyl reductase 4 / 3-oxoacyl-[acyl-carrier protein] reductase beta subunit: CBR4.
(7) (3R)-3-Hydroxyhexanoyl-[acyl-carrier protein] => trans-Hex-2-enoyl-[acp]. (3R)-3-Hydroxyhexanoyl-[acyl-carrier protein] <=> trans-Hex-2-enoyl-[acp] + H2O (R04954, EC 2.3.1.85, 4.2.1.-). Catalysed by fatty acid synthase, animal type: FASN; 3-hydroxyacyl-thioester dehydratase, animal type: 125698957.
(8) trans-Hex-2-enoyl-[acp] => Hexanoyl-[acp]. Hexanoyl-[acp] + NADP+ <=> trans-Hex-2-enoyl-[acp] + NADPH + H+ (R04956, EC 2.3.1.85, 1.3.1.-). Catalysed by fatty acid synthase, animal type: FASN; mitochondrial enoyl-[acyl-carrier protein] reductase / trans-2-enoyl-CoA reductase: MECR.
(9) Hexanoyl-[acp] + Malonyl-[acyl-carrier protein] => 3-Oxooctanoyl-[acp]. Hexanoyl-[acp] + Malonyl-[acyl-carrier protein] <=> 3-Oxooctanoyl-[acp] + CO2 + Acyl-carrier protein (R04957, EC 2.3.1.179, 2.3.1.85). Catalysed by fatty acid synthase, animal type: FASN; 3-oxoacyl-[acyl-carrier-protein] synthase II: OXSM.
(10) 3-Oxooctanoyl-[acp] => (3R)-3-Hydroxyoctanoyl-[acyl-carrier protein]. (3R)-3-Hydroxyoctanoyl-[acyl-carrier protein] + NADP+ <=> 3-Oxooctanoyl-[acp] + NADPH + H+ (R04536, EC 2.3.1.85, 1.1.1.-). Catalysed by fatty acid synthase, animal type: FASN; carbonyl reductase 4 / 3-oxoacyl-[acyl-carrier protein] reductase beta subunit: CBR4.
(11) (3R)-3-Hydroxyoctanoyl-[acyl-carrier protein] => trans-Oct-2-enoyl-[acp]. (3R)-3-Hydroxyoctanoyl-[acyl-carrier protein] <=> trans-Oct-2-enoyl-[acp] + H2O (R04537, EC 2.3.1.85, 4.2.1.-). Catalysed by fatty acid synthase, animal type: FASN; 3-hydroxyacyl-thioester dehydratase, animal type: 125698957.
(12) trans-Oct-2-enoyl-[acp] => Octanoyl-[acp]. Octanoyl-[acp] + NADP+ <=> trans-Oct-2-enoyl-[acp] + NADPH + H+ (R04959, EC 2.3.1.85, 1.3.1.-). Catalysed by fatty acid synthase, animal type: FASN; mitochondrial enoyl-[acyl-carrier protein] reductase / trans-2-enoyl-CoA reductase: MECR.
(13) Octanoyl-[acp] + Malonyl-[acyl-carrier protein] => 3-Oxodecanoyl-[acp]. Octanoyl-[acp] + Malonyl-[acyl-carrier protein] <=> 3-Oxodecanoyl-[acp] + CO2 + Acyl-carrier protein (R04960, EC 2.3.1.179, 2.3.1.85). Catalysed by fatty acid synthase, animal type: FASN; 3-oxoacyl-[acyl-carrier-protein] synthase II: OXSM.
(14) 3-Oxodecanoyl-[acp] => (3R)-3-Hydroxydecanoyl-[acyl-carrier protein]. (3R)-3-Hydroxydecanoyl-[acyl-carrier protein] + NADP+ <=> 3-Oxodecanoyl-[acp] + NADPH (R04534, EC 2.3.1.85, 1.1.1.-). Catalysed by fatty acid synthase, animal type: FASN; carbonyl reductase 4 / 3-oxoacyl-[acyl-carrier protein] reductase beta subunit: CBR4.
(15) (3R)-3-Hydroxydecanoyl-[acyl-carrier protein] => trans-Dec-2-enoyl-[acp]. (3R)-3-Hydroxydecanoyl-[acyl-carrier protein] <=> trans-Dec-2-enoyl-[acp] + H2O (R04535, EC 2.3.1.85, 4.2.1.-). Catalysed by fatty acid synthase, animal type: FASN; 3-hydroxyacyl-thioester dehydratase, animal type: 125698957.
(16) trans-Dec-2-enoyl-[acp] => Decanoyl-[acp]. Decanoyl-[acp] + NADP+ <=> trans-Dec-2-enoyl-[acp] + NADPH + H+ (R04962, EC 2.3.1.85, 1.3.1.-). Catalysed by fatty acid synthase, animal type: FASN; mitochondrial enoyl-[acyl-carrier protein] reductase / trans-2-enoyl-CoA reductase: MECR.
(17) Decanoyl-[acp] + Malonyl-[acyl-carrier protein] => 3-Oxododecanoyl-[acp]. Decanoyl-[acp] + Malonyl-[acyl-carrier protein] <=> 3-Oxododecanoyl-[acp] + CO2 + Acyl-carrier protein (R04963, EC 2.3.1.179, 2.3.1.85). Catalysed by fatty acid synthase, animal type: FASN; 3-oxoacyl-[acyl-carrier-protein] synthase II: OXSM.
(18) 3-Oxododecanoyl-[acp] => (3R)-3-Hydroxydodecanoyl-[acyl-carrier protein]. (3R)-3-Hydroxydodecanoyl-[acyl-carrier protein] + NADP+ <=> 3-Oxododecanoyl-[acp] + NADPH + H+ (R04964, EC 2.3.1.85, 1.1.1.-). Catalysed by fatty acid synthase, animal type: FASN; carbonyl reductase 4 / 3-oxoacyl-[acyl-carrier protein] reductase beta subunit: CBR4.
(19) (3R)-3-Hydroxydodecanoyl-[acyl-carrier protein] => trans-Dodec-2-enoyl-[acp]. (3R)-3-Hydroxydodecanoyl-[acyl-carrier protein] <=> trans-Dodec-2-enoyl-[acp] + H2O (R04965, EC 2.3.1.85, 4.2.1.-). Catalysed by fatty acid synthase, animal type: FASN; 3-hydroxyacyl-thioester dehydratase, animal type: 125698957.
(20) trans-Dodec-2-enoyl-[acp] => Dodecanoyl-[acyl-carrier protein]. Dodecanoyl-[acyl-carrier protein] + NADP+ <=> trans-Dodec-2-enoyl-[acp] + NADPH + H+ (R04725, EC 2.3.1.85, 1.3.1.-). Catalysed by fatty acid synthase, animal type: FASN; mitochondrial enoyl-[acyl-carrier protein] reductase / trans-2-enoyl-CoA reductase: MECR.
(21) Dodecanoyl-[acyl-carrier protein] + Malonyl-[acyl-carrier protein] => 3-Oxotetradecanoyl-[acp]. Dodecanoyl-[acyl-carrier protein] + Malonyl-[acyl-carrier protein] <=> 3-Oxotetradecanoyl-[acp] + CO2 + Acyl-carrier protein (R04726, EC 2.3.1.179, 2.3.1.85). Catalysed by fatty acid synthase, animal type: FASN; 3-oxoacyl-[acyl-carrier-protein] synthase II: OXSM.
(22) 3-Oxotetradecanoyl-[acp] => (3R)-3-Hydroxytetradecanoyl-[acyl-carrier protein]. (3R)-3-Hydroxytetradecanoyl-[acyl-carrier protein] + NADP+ <=> 3-Oxotetradecanoyl-[acp] + NADPH + H+ (R04566, EC 2.3.1.85, 1.1.1.-). Catalysed by fatty acid synthase, animal type: FASN; carbonyl reductase 4 / 3-oxoacyl-[acyl-carrier protein] reductase beta subunit: CBR4.
(23) (3R)-3-Hydroxytetradecanoyl-[acyl-carrier protein] => trans-Tetradec-2-enoyl-[acp]. (3R)-3-Hydroxytetradecanoyl-[acyl-carrier protein] <=> trans-Tetradec-2-enoyl-[acp] + H2O (R04568, EC 2.3.1.85, 4.2.1.-). Catalysed by fatty acid synthase, animal type: FASN; 3-hydroxyacyl-thioester dehydratase, animal type: 125698957.
(24) trans-Tetradec-2-enoyl-[acp] => Tetradecanoyl-[acp]. Tetradecanoyl-[acp] + NADP+ <=> trans-Tetradec-2-enoyl-[acp] + NADPH + H+ (R04967, EC 2.3.1.85, 1.3.1.-). Catalysed by fatty acid synthase, animal type: FASN; mitochondrial enoyl-[acyl-carrier protein] reductase / trans-2-enoyl-CoA reductase: MECR.
(25) Tetradecanoyl-[acp] + Malonyl-[acyl-carrier protein] => 3-Oxohexadecanoyl-[acp]. Tetradecanoyl-[acp] + Malonyl-[acyl-carrier protein] <=> 3-Oxohexadecanoyl-[acp] + CO2 + Acyl-carrier protein (R04968, EC 2.3.1.179, 2.3.1.85). Catalysed by fatty acid synthase, animal type: FASN; 3-oxoacyl-[acyl-carrier-protein] synthase II: OXSM.
(26) 3-Oxohexadecanoyl-[acp] => (3R)-3-Hydroxypalmitoyl-[acyl-carrier protein]. (3R)-3-Hydroxypalmitoyl-[acyl-carrier protein] + NADP+ <=> 3-Oxohexadecanoyl-[acp] + NADPH + H+ (R04543, EC 2.3.1.85, 1.1.1.-). Catalysed by fatty acid synthase, animal type: FASN; carbonyl reductase 4 / 3-oxoacyl-[acyl-carrier protein] reductase beta subunit: CBR4.
(27) (3R)-3-Hydroxypalmitoyl-[acyl-carrier protein] => trans-Hexadec-2-enoyl-[acp]. (3R)-3-Hydroxypalmitoyl-[acyl-carrier protein] <=> trans-Hexadec-2-enoyl-[acp] + H2O (R04544, EC 2.3.1.85, 4.2.1.-). Catalysed by fatty acid synthase, animal type: FASN; 3-hydroxyacyl-thioester dehydratase, animal type: 125698957.
(28) trans-Hexadec-2-enoyl-[acp] => Hexadecanoyl-[acp]. Hexadecanoyl-[acp] + NADP+ <=> trans-Hexadec-2-enoyl-[acp] + NADPH + H+ (R04970, EC 2.3.1.85, 1.3.1.-). Catalysed by fatty acid synthase, animal type: FASN; mitochondrial enoyl-[acyl-carrier protein] reductase / trans-2-enoyl-CoA reductase: MECR.

[beta-Oxidation (module M00087, complete in this genome)]
(1) Palmitoyl-CoA => trans-Hexadec-2-enoyl-CoA. Palmitoyl-CoA + FAD <=> trans-Hexadec-2-enoyl-CoA + FADH2 (R01279, EC 1.3.3.6, 1.3.8.8). Catalysed by acyl-CoA oxidase: ACOX3 (125692763), ACOX1 (125702017); long-chain-acyl-CoA dehydrogenase: ACADL (125697112).
(2) trans-Hexadec-2-enoyl-CoA <=> (S)-3-Hydroxyhexadecanoyl-CoA. (S)-3-Hydroxyhexadecanoyl-CoA <=> trans-Hexadec-2-enoyl-CoA + H2O (R04738, EC 4.2.1.17). Catalysed by enoyl-CoA hydratase: ECHS1 (125693792); enoyl-CoA hydratase / 3-hydroxyacyl-CoA dehydrogenase / 3,2-trans-enoyl-CoA isomerase: EHHADH (125697493); enoyl-CoA hydratase / long-chain 3-hydroxyacyl-CoA dehydrogenase: HADHA (125689763).
(3) (S)-3-Hydroxyhexadecanoyl-CoA <=> 3-Oxopalmitoyl-CoA. (S)-3-Hydroxyhexadecanoyl-CoA + NAD+ <=> 3-Oxopalmitoyl-CoA + NADH + H+ (R04737, EC 1.1.1.211, 1.1.1.35). Catalysed by 3-hydroxyacyl-CoA dehydrogenase: HADH (125692249); enoyl-CoA hydratase / 3-hydroxyacyl-CoA dehydrogenase / 3,2-trans-enoyl-CoA isomerase: EHHADH; enoyl-CoA hydratase / long-chain 3-hydroxyacyl-CoA dehydrogenase: HADHA.
(4) 3-Oxopalmitoyl-CoA <=> Tetradecanoyl-CoA + Acetyl-CoA. Tetradecanoyl-CoA + Acetyl-CoA <=> CoA + 3-Oxopalmitoyl-CoA (R03991, EC 2.3.1.16). Catalysed by acetyl-CoA acyltransferase 2: ACAA2 (125686959); acetyl-CoA acyltransferase: HADHB (125689789); acetyl-CoA acyltransferase 1: ACAA1 (125695839).
(5) Tetradecanoyl-CoA => trans-Tetradec-2-enoyl-CoA. Tetradecanoyl-CoA + FAD <=> trans-Tetradec-2-enoyl-CoA + FADH2 (R03990, EC 1.3.3.6, 1.3.8.8). Catalysed by acyl-CoA oxidase: ACOX3, ACOX1; long-chain-acyl-CoA dehydrogenase: ACADL.
(6) trans-Tetradec-2-enoyl-CoA <=> (S)-3-Hydroxytetradecanoyl-CoA. (S)-3-Hydroxytetradecanoyl-CoA <=> trans-Tetradec-2-enoyl-CoA + H2O (R04740, EC 4.2.1.17). Catalysed by enoyl-CoA hydratase: ECHS1; enoyl-CoA hydratase / 3-hydroxyacyl-CoA dehydrogenase / 3,2-trans-enoyl-CoA isomerase: EHHADH; enoyl-CoA hydratase / long-chain 3-hydroxyacyl-CoA dehydrogenase: HADHA.
(7) (S)-3-Hydroxytetradecanoyl-CoA <=> 3-Oxotetradecanoyl-CoA. (S)-3-Hydroxytetradecanoyl-CoA + NAD+ <=> 3-Oxotetradecanoyl-CoA + NADH (R04739, EC 1.1.1.211, 1.1.1.35). Catalysed by 3-hydroxyacyl-CoA dehydrogenase: HADH; enoyl-CoA hydratase / 3-hydroxyacyl-CoA dehydrogenase / 3,2-trans-enoyl-CoA isomerase: EHHADH; enoyl-CoA hydratase / long-chain 3-hydroxyacyl-CoA dehydrogenase: HADHA.
(8) 3-Oxotetradecanoyl-CoA <=> Lauroyl-CoA + Acetyl-CoA. Lauroyl-CoA + Acetyl-CoA <=> CoA + 3-Oxotetradecanoyl-CoA (R03858, EC 2.3.1.16). Catalysed by acetyl-CoA acyltransferase 2: ACAA2; acetyl-CoA acyltransferase: HADHB; acetyl-CoA acyltransferase 1: ACAA1.
(9) Lauroyl-CoA => 2-trans-Dodecenoyl-CoA. Lauroyl-CoA + FAD <=> 2-trans-Dodecenoyl-CoA + FADH2 (R03857, EC 1.3.3.6, 1.3.8.8). Catalysed by acyl-CoA oxidase: ACOX3, ACOX1; long-chain-acyl-CoA dehydrogenase: ACADL.
(10) 2-trans-Dodecenoyl-CoA <=> (S)-3-Hydroxydodecanoyl-CoA. (S)-3-Hydroxydodecanoyl-CoA <=> 2-trans-Dodecenoyl-CoA + H2O (R04170, EC 4.2.1.17). Catalysed by enoyl-CoA hydratase: ECHS1; enoyl-CoA hydratase / 3-hydroxyacyl-CoA dehydrogenase / 3,2-trans-enoyl-CoA isomerase: EHHADH; enoyl-CoA hydratase / long-chain 3-hydroxyacyl-CoA dehydrogenase: HADHA.
(11) (S)-3-Hydroxydodecanoyl-CoA <=> 3-Oxododecanoyl-CoA. (S)-3-Hydroxydodecanoyl-CoA + NAD+ <=> 3-Oxododecanoyl-CoA + NADH + H+ (R04741, EC 1.1.1.211, 1.1.1.35). Catalysed by 3-hydroxyacyl-CoA dehydrogenase: HADH; enoyl-CoA hydratase / 3-hydroxyacyl-CoA dehydrogenase / 3,2-trans-enoyl-CoA isomerase: EHHADH; enoyl-CoA hydratase / long-chain 3-hydroxyacyl-CoA dehydrogenase: HADHA.
(12) 3-Oxododecanoyl-CoA <=> Decanoyl-CoA + Acetyl-CoA. Decanoyl-CoA + Acetyl-CoA <=> CoA + 3-Oxododecanoyl-CoA (R04742, EC 2.3.1.16). Catalysed by acetyl-CoA acyltransferase 2: ACAA2; acetyl-CoA acyltransferase: HADHB; acetyl-CoA acyltransferase 1: ACAA1.
(13) Decanoyl-CoA => trans-Dec-2-enoyl-CoA. Decanoyl-CoA + FAD <=> trans-Dec-2-enoyl-CoA + FADH2 (R04754, EC 1.3.3.6, 1.3.8.8). Catalysed by acyl-CoA oxidase: ACOX3, ACOX1; long-chain-acyl-CoA dehydrogenase: ACADL.
(14) trans-Dec-2-enoyl-CoA <=> (S)-Hydroxydecanoyl-CoA. (S)-Hydroxydecanoyl-CoA <=> trans-Dec-2-enoyl-CoA + H2O (R04744, EC 4.2.1.17). Catalysed by enoyl-CoA hydratase: ECHS1; enoyl-CoA hydratase / 3-hydroxyacyl-CoA dehydrogenase / 3,2-trans-enoyl-CoA isomerase: EHHADH; enoyl-CoA hydratase / long-chain 3-hydroxyacyl-CoA dehydrogenase: HADHA.
(15) (S)-Hydroxydecanoyl-CoA <=> 3-Oxodecanoyl-CoA. (S)-Hydroxydecanoyl-CoA + NAD+ <=> 3-Oxodecanoyl-CoA + NADH + H+ (R04743, EC 1.1.1.211, 1.1.1.35). Catalysed by 3-hydroxyacyl-CoA dehydrogenase: HADH; enoyl-CoA hydratase / 3-hydroxyacyl-CoA dehydrogenase / 3,2-trans-enoyl-CoA isomerase: EHHADH; enoyl-CoA hydratase / long-chain 3-hydroxyacyl-CoA dehydrogenase: HADHA.
(16) 3-Oxodecanoyl-CoA <=> Octanoyl-CoA + Acetyl-CoA. Octanoyl-CoA + Acetyl-CoA <=> CoA + 3-Oxodecanoyl-CoA (R03778, EC 2.3.1.16). Catalysed by acetyl-CoA acyltransferase 2: ACAA2; acetyl-CoA acyltransferase: HADHB; acetyl-CoA acyltransferase 1: ACAA1.
(17) Octanoyl-CoA => trans-Oct-2-enoyl-CoA. Octanoyl-CoA + FAD <=> trans-Oct-2-enoyl-CoA + FADH2 (R03777, EC 1.3.3.6, 1.3.8.8). Catalysed by acyl-CoA oxidase: ACOX3, ACOX1; long-chain-acyl-CoA dehydrogenase: ACADL.
(18) trans-Oct-2-enoyl-CoA <=> (S)-3-Hydroxyoctanoyl-CoA. (S)-3-Hydroxyoctanoyl-CoA <=> trans-Oct-2-enoyl-CoA + H2O (R04746, EC 4.2.1.17). Catalysed by enoyl-CoA hydratase: ECHS1; enoyl-CoA hydratase / 3-hydroxyacyl-CoA dehydrogenase / 3,2-trans-enoyl-CoA isomerase: EHHADH; enoyl-CoA hydratase / long-chain 3-hydroxyacyl-CoA dehydrogenase: HADHA.
(19) (S)-3-Hydroxyoctanoyl-CoA <=> 3-Oxooctanoyl-CoA. (S)-3-Hydroxyoctanoyl-CoA + NAD+ <=> 3-Oxooctanoyl-CoA + NADH + H+ (R04745, EC 1.1.1.211, 1.1.1.35). Catalysed by 3-hydroxyacyl-CoA dehydrogenase: HADH; enoyl-CoA hydratase / 3-hydroxyacyl-CoA dehydrogenase / 3,2-trans-enoyl-CoA isomerase: EHHADH; enoyl-CoA hydratase / long-chain 3-hydroxyacyl-CoA dehydrogenase: HADHA.
(20) 3-Oxooctanoyl-CoA <=> Hexanoyl-CoA + Acetyl-CoA. Hexanoyl-CoA + Acetyl-CoA <=> CoA + 3-Oxooctanoyl-CoA (R04747, EC 2.3.1.16). Catalysed by acetyl-CoA acyltransferase 2: ACAA2; acetyl-CoA acyltransferase: HADHB; acetyl-CoA acyltransferase 1: ACAA1.
(21) Hexanoyl-CoA => trans-Hex-2-enoyl-CoA. Hexanoyl-CoA + FAD <=> trans-Hex-2-enoyl-CoA + FADH2 (R04751, EC 1.3.3.6, 1.3.8.1, 1.3.8.5, 1.3.8.8). Catalysed by acyl-CoA oxidase: ACOX3, ACOX1; butyryl-CoA dehydrogenase: ACADS (125701916); long-chain-acyl-CoA dehydrogenase: ACADL; short-chain 2-methylacyl-CoA dehydrogenase: ACADSB (125693333).
(22) trans-Hex-2-enoyl-CoA <=> (S)-Hydroxyhexanoyl-CoA. (S)-Hydroxyhexanoyl-CoA <=> trans-Hex-2-enoyl-CoA + H2O (R04749, EC 4.2.1.17). Catalysed by enoyl-CoA hydratase: ECHS1; enoyl-CoA hydratase / 3-hydroxyacyl-CoA dehydrogenase / 3,2-trans-enoyl-CoA isomerase: EHHADH; enoyl-CoA hydratase / long-chain 3-hydroxyacyl-CoA dehydrogenase: HADHA.
(23) (S)-Hydroxyhexanoyl-CoA <=> 3-Oxohexanoyl-CoA. (S)-Hydroxyhexanoyl-CoA + NAD+ <=> 3-Oxohexanoyl-CoA + NADH + H+ (R04748, EC 1.1.1.211, 1.1.1.35). Catalysed by 3-hydroxyacyl-CoA dehydrogenase: HADH; enoyl-CoA hydratase / 3-hydroxyacyl-CoA dehydrogenase / 3,2-trans-enoyl-CoA isomerase: EHHADH; enoyl-CoA hydratase / long-chain 3-hydroxyacyl-CoA dehydrogenase: HADHA.
(24) 3-Oxohexanoyl-CoA <=> Butanoyl-CoA + Acetyl-CoA. Acetyl-CoA + Butanoyl-CoA <=> CoA + 3-Oxohexanoyl-CoA (R01177, EC 2.3.1.16, 2.3.1.9). Catalysed by acetyl-CoA C-acetyltransferase: ACAT1 (125688847), ACAT2 (125689106); acetyl-CoA acyltransferase 2: ACAA2; acetyl-CoA acyltransferase: HADHB; acetyl-CoA acyltransferase 1: ACAA1.
